Pyruvate metabolism in an organism or community that the file does not name
Subsystem of SRR9220310.asm1 (Gibbons-Lab/2021_microbiome_course_data), a genome-scale metabolic model of an organism or community that the file does not name. It holds 19 reactions and 29 genes.
The model file names no subsystems; reactions are grouped by the subsystem or pathway that their identifiers have in BiGG, VMH, KEGG or MetaCyc, so a group may be only a fragment of its pathway.

1. AADb
   Acetate + ATP <-> Acetyl-adenylate + Diphosphate  (cytosol)
   Genes: k141_82_2

2. AADa
   Acetyl-adenylate + CoA <-> Acetyl-CoA + AMP  (cytosol)
   Genes: k141_82_2

3. Acetaldehyde dehydrogenase (acetylating), EC 1.2.1.10
   Acetaldehyde + CoA + NAD+ <-> Acetyl-CoA + H+ + NADH  (cytosol)
   Genes: k141_39_2 or (k141_17_76 and k141_1_3)
   Rhea 23288, 23289; KEGG R00228; MetaNetX MNXR95210

4. Phosphotransacetylase, EC 2.3.1.8
   Acetyl-CoA + Phosphate <-> Acetyl phosphate + CoA  (cytosol)
   Genes: k141_36_26
   Rhea 19521, 19522; KEGG R00230; MetaNetX MNXR103319

5. Acetate kinase, EC 2.7.2.1, 2.7.2.15
   Acetate + ATP <-> Acetyl phosphate + ADP  (cytosol)
   Genes: k141_17_94
   Rhea 11352, 11353; KEGG R00315; MetaNetX MNXR95269

6. Acetyl-CoA synthetase, EC 6.2.1.1
   Acetate + ATP + CoA -> Acetyl-CoA + AMP + Diphosphate  (cytosol)
   Genes: k141_44_8 or k141_82_2
   Rhea 23176, 23177; KEGG R00235; MetaNetX MNXR95413

7. Aldose reductase (acetol)
   Acetol cytosol + H+ + NADPH -> (S)-Propane-1,2-diol + NADP+  (cytosol)
   Genes: k141_21_5 or k141_65_20
   MetaNetX MNXR95789

8. Lactate racemase, EC 5.1.2.1
   L-Lactate <-> D-Lactate  (cytosol)
   Genes: k141_47_22
   Rhea 10960, 10961; KEGG R01450; MetaNetX MNXR101281

9. D-lactate dehydrogenase, EC 1.1.1.28
   D-Lactate + NAD+ <-> H+ + NADH + Pyruvate  (cytosol)
   Genes: k141_35_2 or k141_38_15 or k141_56_36
   Rhea 16369, 16370; KEGG R00704; MetaNetX MNXR101037

10. Pyruvate formate lyase, EC 2.3.1.54
   CoA + Pyruvate -> Acetyl-CoA + Formate  (cytosol)
   Genes: k141_84_161
   Rhea 11844, 11845; KEGG R00212; MetaNetX MNXR102514

11. Pyruvate flavodoxin oxidoreductase, EC 1.2.7.-, 1.2.7.1
   CoA + Flavodoxin (oxidized) - obsolete + H+ + Pyruvate -> Acetyl-CoA + CO2 + Flavodoxin (reduced) - obsolete  (cytosol)
   Genes: k141_22_111
   KEGG R10866; MetaNetX MNXR102515

12. Sodium transport out via ABC system, EC 3.6.3.15, 3.6.3.7
   ATP [cytosol] + H2O [cytosol] + Sodium [cytosol] -> ADP [cytosol] + H+ [cytosol] + Sodium [extracellular space] + Phosphate [cytosol]
   Genes: k141_22_23 or (k141_93_44 and k141_93_47 and k141_93_48 and k141_93_49 and k141_93_50)
   Rhea 14633, 14634; MetaNetX MNXR101802

13. Oxaloacetate decarboxylase, EC 1.1.1.38, 1.1.1.40, 4.1.1.3
   H+ + Oxaloacetate -> CO2 + Pyruvate  (cytosol)
   Genes: k141_36_26 or (k141_100_15 and k141_10_16)
   Rhea 15641, 15642; KEGG R00217; MetaNetX MNXR102097

14. Oxaloacetate decarboxylase sodium pump
   H+ [cytosol] + 2 Sodium [cytosol] + Oxaloacetate [cytosol] -> CO2 [cytosol] + 2 Sodium [periplasm] + Pyruvate [cytosol]
   Genes: k141_100_15 and k141_10_16
   MetaNetX MNXR102098

15. PANO
   H2O + Methylglyoxal + NAD+ -> 2 H+ + NADH + Pyruvate  (cytosol)
   Genes: k141_44_27

16. Alcohol dehydrogenase  reverse rxn  acetaldehyde   ethanol, EC 1.1.1.1, 1.1.1.71
   Acetaldehyde + H+ + NADH <-> Ethanol + NAD+  (cytosol)
   Genes: k141_17_67
   Rhea 25290, 25291; KEGG R00754; MetaNetX MNXR95725

17. Alcohol dehydrogenase (ethanol), EC 1.1.1.1, 1.1.1.71
   Ethanol + NAD+ <-> Acetaldehyde + H+ + NADH  (cytosol)
   Genes: k141_17_67 or k141_1_3 or k141_21_5 or k141_39_2 or k141_93_32
   Rhea 25290, 25291; KEGG R00754; MetaNetX MNXR95725

18. MLG
   Reduced glutathione + H+ + Methylglyoxal -> S-lactoyl-glutathione  (cytosol)
   Genes: k141_42_17 or k141_66_13

19. SLGH
   H2O + S-lactoyl-glutathione -> Reduced glutathione + 2 H+ + D-Lactate  (cytosol)
   Genes: k141_94_26

Genes: k141_82_2, k141_39_2, k141_17_76, k141_1_3, k141_17_94, k141_44_8, k141_17_67, k141_21_5, k141_93_32, k141_65_20, k141_35_2, k141_38_15, k141_56_36, k141_47_22, k141_42_17, k141_66_13, k141_22_23, k141_93_44, k141_93_47, k141_93_48, k141_93_49, k141_93_50, k141_36_26, k141_100_15, k141_10_16, k141_44_27, k141_84_161, k141_22_111, k141_94_26